Pathway: Aminobenzoate degradation - Paraburkholderia sp. PGU19
KEGG pathway papg00627
Organism: Paraburkholderia sp. PGU19 (Prokaryotes > Bacteria > Betaproteobacteria > Burkholderiales)
Projected from a reference pathway through KEGG orthologs, so not all of it need apply to this organism.
Only part of this genome's gene assignments is listed here.
Class: Metabolism > Xenobiotics biodegradation and metabolism

Reactions
* Benzoyl phosphate => Benzoate. Benzoyl phosphate + H2O <=> Benzoate + Orthophosphate (R01421, EC 3.6.1.7). Catalysed by acylphosphatase: acyP_1 (PPGU19_054220).
* Phenol => 4-Hydroxybenzoate. 4-Hydroxybenzoate <=> Phenol + CO2 (R01238, EC 4.1.1.61). Catalysed by flavin prenyltransferase: ubiX_1 (PPGU19_030990).
* Benzonitrile => Benzamide. Benzonitrile + H2O <=> Benzamide (R05596, EC 4.2.1.84). Catalysed by nitrile hydratase subunit beta: nthB (PPGU19_046190).
